Tepidimicrobiaceae_MAG_02_testmultiplegenomes (TheMEMOLab/SalmonMicrobialGenomeAtlas_SMGA): Methane metabolism
Organism: an organism or community that the file does not name
4 reactions and 3 genes.
The model file names no subsystems; reactions are grouped by the subsystem or pathway that their identifiers have in BiGG, VMH, KEGG or MetaCyc, so a group may be only a fragment of its pathway.

1. S hydroxymethylglutathione synthase, EC 4.4.1.22
   Reduced glutathione + Formaldehyde ⇌ Hydroxymethylglutathione  (cytosol)
   Genes: unknown gene

2. ATP D fructose 6 phosphate 1 phosphotransferase, EC 2.7.1.11
   ATP + D-Fructose 6-phosphate → H+ + ADP + D-Fructose 1,6-bisphosphate  (cytosol)
   Genes: Tepidimicrobiaceae_MAG_02__testmultiplegenomes.RAST.CDS.2307

3. D Fructose 1 6 bisphosphate 1 phosphohydrolase, EC 3.1.3.11
   H2O + D-Fructose 1,6-bisphosphate → Phosphate + D-Fructose 6-phosphate  (cytosol)
   Genes: Tepidimicrobiaceae_MAG_02__testmultiplegenomes.RAST.CDS.1520

4. D fructose 1 6 bisphosphate D glyceraldehyde 3 phosphate lyase glycerone phosphate forming, EC 4.1.2.13
   D-Fructose 1,6-bisphosphate ⇌ Dihydroxyacetone phosphate + Glyceraldehyde 3-phosphate  (cytosol)
   Genes: Tepidimicrobiaceae_MAG_02__testmultiplegenomes.RAST.CDS.554

Genes: Tepidimicrobiaceae_MAG_02__testmultiplegenomes.RAST.CDS.2307, Tepidimicrobiaceae_MAG_02__testmultiplegenomes.RAST.CDS.1520, Tepidimicrobiaceae_MAG_02__testmultiplegenomes.RAST.CDS.554